Pentose phosphate pathway in Escherichia coli O85:H1
Subsystem of Escherichia_coli_O85:H1_strain_03-3638_SEED_model (emmamglass/reconstructor), a genome-scale metabolic model of Escherichia coli O85:H1. It holds 16 reactions and 22 genes.
The model file names no subsystems; reactions are grouped by the subsystem or pathway that their identifiers have in BiGG, VMH, KEGG or MetaCyc, so a group may be only a fragment of its pathway.

- ATP + D-Ribose <-> ADP + H+ + ribose-5-phosphate in the cytosol_0. ATP:D-ribose 5-phosphotransferase (EC 2.7.1.15), encoded by fig|2848143.3.peg.2888.
- ATP + ribose-5-phosphate <-> AMP + H+ + PRPP in the cytosol_0. ATP D ribose 5 phosphate diphosphotransferase (EC 2.7.6.1), encoded by fig|2848143.3.peg.785.
- Glyceraldehyde3-phosphate + Sedoheptulose7-phosphate <-> ribose-5-phosphate + D-Xylulose5-phosphate in the cytosol_0. Sedoheptulose 7 phosphate D glyceraldehyde 3 phosphate glycolaldehyde transferase (EC 2.2.1.1), encoded by fig|2848143.3.peg.3821 or fig|2848143.3.peg.4337 or fig|2848143.3.peg.2818.
- Ribose 1-phosphate <-> ribose-5-phosphate in the cytosol_0. D-Ribose 1,5-phosphomutase (EC 5.4.2.2, 5.4.2.7), encoded by fig|2848143.3.peg.2095 or fig|2848143.3.peg.2396.
- D-Ribulose5-phosphate <-> D-Xylulose5-phosphate in the cytosol_0. D-Ribulose-5-phosphate 3-epimerase (EC 5.1.3.1), encoded by fig|2848143.3.peg.4845 or fig|2848143.3.peg.3360.
- ATP + Glycerate <-> ADP + H+ + 2-Phospho-D-glycerate in the cytosol_0. ATP R glycerate 2 phosphotransferase (EC 2.7.1.-, 2.7.1.165, 2.7.1.31), encoded by fig|2848143.3.peg.379 or fig|2848143.3.peg.4372.
- deoxyribose-1-phosphate <-> deoxyribose-5-phosphate in the cytosol_0. 2-Deoxy-D-ribose 1-phosphate 1,5-phosphomutase (EC 5.4.2.7), encoded by fig|2848143.3.peg.2095 or fig|2848143.3.peg.2396.
- deoxyribose-5-phosphate <-> Acetaldehyde + Glyceraldehyde3-phosphate in the cytosol_0. 2 deoxy D ribose 5 phosphate acetaldehyde lyase D glyceraldehyde 3 phosphate forming (EC 4.1.2.4), encoded by fig|2848143.3.peg.2097.
- 2-Keto-3-deoxy-6-phosphogluconate <-> Pyruvate + Glyceraldehyde3-phosphate in the cytosol_0. 2 dehydro 3 deoxy D gluconate 6 phosphate D glyceraldehyde 3 phosphate lyase (EC 4.1.2.-, 4.1.2.14), encoded by fig|2848143.3.peg.155 and fig|2848143.3.peg.155.
- Glyceraldehyde3-phosphate + Sedoheptulose7-phosphate <-> D-fructose-6-phosphate + D-Erythrose4-phosphate in the cytosol_0. sedoheptulose 7 phosphate D glyceraldehyde 3 phosphate glyceronetransferase (EC 2.2.1.2), encoded by fig|2848143.3.peg.1736 or fig|2848143.3.peg.2065 or fig|2848143.3.peg.4338.
- ADP + H+ + deoxyribose-5-phosphate <-> ATP + Thyminose in the cytosol_0. Deoxyribokinase (EC 2.7.1.15), encoded by fig|2848143.3.peg.2888.
- ATP + GLCN <-> ADP + H+ + 6-Phospho-D-gluconate in the cytosol_0. ATP:D-Gluconate 6-phosphotransferase (EC 2.7.1.12), encoded by (fig|2848143.3.peg.2266 or fig|2848143.3.peg.3293) or (fig|2848143.3.peg.3293 or fig|2848143.3.peg.2266).
- 6-Phospho-D-gluconate -> H2O + 2-Keto-3-deoxy-6-phosphogluconate in the cytosol_0. 6 Phospho D gluconate hydro lyase2 dehydro 3 deoxy 6 phospho D gluconate forming (EC 4.2.1.12), encoded by fig|2848143.3.peg.154.
- NADP + 6-Phospho-D-gluconate -> NADPH + CO2 + D-Ribulose5-phosphate in the cytosol_0. 6-Phospho-D-gluconate:NADP+ 2-oxidoreductase (decarboxylating) (EC 1.1.1.351, 1.1.1.44), encoded by fig|2848143.3.peg.4750.
- NADP + beta-D-Glucose 6-phosphate <-> NADPH + H+ + 6-phospho-D-glucono-1-5-lactone in the cytosol_0. beta-D-Glucose-6-phosphate:NADP+ 1-oxoreductase (EC 1.1.1.49), encoded by fig|2848143.3.peg.153.
- H2O + 6-phospho-D-glucono-1-5-lactone -> H+ + 6-Phospho-D-gluconate in the cytosol_0. 6-Phospho-D-glucono-1,5-lactone lactonohydrolase (EC 3.1.1.31), encoded by fig|2848143.3.peg.1269.

Genes: fig|2848143.3.peg.155, fig|2848143.3.peg.2888, fig|2848143.3.peg.154, fig|2848143.3.peg.4845, fig|2848143.3.peg.3360, fig|2848143.3.peg.379, fig|2848143.3.peg.4372, fig|2848143.3.peg.1269, fig|2848143.3.peg.1736, fig|2848143.3.peg.2065, fig|2848143.3.peg.4338, fig|2848143.3.peg.2095, fig|2848143.3.peg.2396, fig|2848143.3.peg.2097, fig|2848143.3.peg.785, fig|2848143.3.peg.4750, fig|2848143.3.peg.3821, fig|2848143.3.peg.4337, fig|2848143.3.peg.2818, fig|2848143.3.peg.2266, fig|2848143.3.peg.3293, fig|2848143.3.peg.153